Pentose phosphate pathway in Lacticaseibacillus paracasei subsp. paracasei 8700:2
Subsystem of Lactobacillus paracasei subsp. paracasei 8700:2 (Tjmoutinho/Lactobacillus), a genome-scale metabolic model of Lacticaseibacillus paracasei subsp. paracasei 8700:2. It holds 18 reactions and 24 genes.
The model file names no subsystems; reactions are grouped by the subsystem or pathway that their identifiers have in BiGG, VMH, KEGG or MetaCyc, so a group may be only a fragment of its pathway.

- NAD + beta-D-Glucose <=> NADH + H+ + Gluconolactone in the cytosol. beta-D-Glucose:NAD+ 1-oxoreductase (EC 1.1.1.118, 1.1.1.47), encoded by 537973_._8_._peg_._2179 or 537973_._8_._peg_._2179.
- NADP + beta-D-Glucose <=> NADPH + H+ + Gluconolactone in the cytosol. beta-D-Glucose:NADP+ 1-oxoreductase (EC 1.1.1.119, 1.1.1.47), encoded by 537973_._8_._peg_._2179 or 537973_._8_._peg_._2179.
- ATP + D-Ribose <=> ADP + H+ + ribose-5-phosphate in the cytosol. ATP:D-ribose 5-phosphotransferase (EC 2.7.1.15), encoded by 537973_._8_._peg_._2372.
- ATP + ribose-5-phosphate <=> AMP + H+ + PRPP in the cytosol. ATP:D-ribose-5-phosphate diphosphotransferase (EC 2.7.6.1), encoded by 537973_._8_._peg_._1086 or 537973_._8_._peg_._1119.
- Ribose 1-phosphate <=> ribose-5-phosphate in the cytosol. D-Ribose 1,5-phosphomutase (EC 5.4.2.2, 5.4.2.7), encoded by 537973_._8_._peg_._2316 or 537973_._8_._peg_._879.
- ATP + 2-keto-3-deoxygluconate <=> ADP + H+ + 2-Keto-3-deoxy-6-phosphogluconate in the cytosol. ATP:2-dehydro-3-deoxy-D-gluconate 6-phosphotransferase (EC 2.7.1.178, 2.7.1.45), encoded by 537973_._8_._peg_._2363 or 537973_._8_._peg_._2629.
- 2-Keto-3-deoxy-6-phosphogluconate <=> Pyruvate + Glyceraldehyde3-phosphate in the cytosol. 2-dehydro-3-deoxy-D-gluconate-6-phosphate D-glyceraldehyde-3-phosphate-lyase (EC 4.1.2.-, 4.1.2.14), encoded by (537973_._8_._peg_._1192 or 537973_._8_._peg_._1503 or 537973_._8_._peg_._1504 or 537973_._8_._peg_._1545) and (537973_._8_._peg_._1192 or 537973_._8_._peg_._1545).
- Glyceraldehyde3-phosphate + Sedoheptulose7-phosphate <=> D-fructose-6-phosphate + D-Erythrose4-phosphate in the cytosol. sedoheptulose-7-phosphate:D-glyceraldehyde-3-phosphate glyceronetransferase (EC 2.2.1.2), encoded by 537973_._8_._peg_._1556.
- deoxyribose-5-phosphate <=> Acetaldehyde + Glyceraldehyde3-phosphate in the cytosol. 2-deoxy-D-ribose-5-phosphate acetaldehyde-lyase (D-glyceraldehyde-3-phosphate-forming) (EC 4.1.2.4), encoded by 537973_._8_._peg_._1153 or 537973_._8_._peg_._2315.
- ATP + Glycerate <=> ADP + H+ + 2-Phospho-D-glycerate in the cytosol. ATP:(R)-glycerate 2-phosphotransferase (EC 2.7.1.-, 2.7.1.165, 2.7.1.31), encoded by 537973_._8_._peg_._2550.
- deoxyribose-1-phosphate <=> deoxyribose-5-phosphate in the cytosol. 2-Deoxy-D-ribose 1-phosphate 1,5-phosphomutase (EC 5.4.2.7), encoded by 537973_._8_._peg_._2316.
- ADP + H+ + deoxyribose-5-phosphate <=> ATP + Thyminose in the cytosol. Deoxyribokinase (EC 2.7.1.15), encoded by 537973_._8_._peg_._2372.
- ATP + GLCN <=> ADP + H+ + 6-Phospho-D-gluconate in the cytosol. ATP:D-Gluconate 6-phosphotransferase (EC 2.7.1.12), encoded by 537973_._8_._peg_._1388 or 537973_._8_._peg_._1388.
- NADP + 6-Phospho-D-gluconate => NADPH + CO2 + D-Ribulose5-phosphate in the cytosol. 6-Phospho-D-gluconate:NADP+ 2-oxidoreductase (decarboxylating) (EC 1.1.1.351, 1.1.1.44), encoded by 537973_._8_._peg_._1387 or 537973_._8_._peg_._1575 or 537973_._8_._peg_._713.
- D-Ribulose5-phosphate <=> D-Xylulose5-phosphate in the cytosol. D-Ribulose-5-phosphate 3-epimerase (EC 5.1.3.1), encoded by 537973_._8_._peg_._654.
- Phosphate + D-Xylulose5-phosphate => H2O + Glyceraldehyde3-phosphate + Acetylphosphate in the cytosol. D-Xylulose 5-phosphate D-glyceraldehyde-3-phosphate-lyase (adding phosphate; acetyl-phosphate-forming) (EC 4.1.2.22, 4.1.2.9), encoded by 537973_._8_._peg_._1325.
- NADP + beta-D-Glucose 6-phosphate <=> NADPH + H+ + 6-phospho-D-glucono-1-5-lactone in the cytosol. beta-D-Glucose-6-phosphate:NADP+ 1-oxoreductase (EC 1.1.1.49), encoded by 537973_._8_._peg_._2707.
- H2O + 6-phospho-D-glucono-1-5-lactone => H+ + 6-Phospho-D-gluconate in the cytosol. 6-Phospho-D-glucono-1,5-lactone lactonohydrolase (EC 3.1.1.31), encoded by 537973_._8_._peg_._601.